Quorum sensing - Staphylococcus aureus subsp. aureus USA300_FPR3757 (CA-MRSA)
KEGG pathway saa02024
Organism: Staphylococcus aureus subsp. aureus USA300_FPR3757 (CA-MRSA) (Prokaryotes > Bacteria > Bacilli > Staphylococcus)
The steps and any description are KEGG's general ones. This genome's genes are matched to them by orthology.
Class: Cellular Processes > Cellular community - prokaryotes

[Interactions and regulation (reference wiring, genes placed by orthology)]
  agrD is linked to agrC via AIP-1/AIP-2/AIP-3.
  agrC activates agrA by phosphorylation.
  agrA induces expression of agrA, agrC, agrD, agrB, SAUSA300_1988 [hld] and SAUSA300_1067 [psmB]/SAUSA300_1068 [psmB].
  luxS is linked to R-THMF (relation type not given).
  agrB is linked to agrC via GBAP.
  agrA induces expression of splF group (splF, splE, splD, splA, sspA).

[Genes]
  luxS (SAUSA300_2088): S-ribosylhomocysteinase [K07173; EC 4.4.1.21]
  hfq (SAUSA300_1196): RNA chaperone, host factor-1 protein [K03666]
  trpE (SAUSA300_1262): anthranilate synthase component I [K01657; EC 4.1.3.27]
  trpG (SAUSA300_1263): anthranilate synthase, glutamine amidotransferase, component II [K01658; EC 4.1.3.27]
  kdpE (SAUSA300_2036): DNA-binding response regulator, KdpE [K07667]
  fadE (SAUSA300_0228): acyl-CoA synthetase FadE [K01897; EC 6.2.1.3]
  ribD (SAUSA300_1715): riboflavin biosynthesis protein [K11752; EC 3.5.4.26, 1.1.1.193]
  SAUSA300_0606: putative membrane protein [K09936]
  agrD (SAUSA300_1990): accessory gene regulator protein D [K07800]
  agrB (SAUSA300_1989): accessory gene regulator protein B [K07813]
  agrC (SAUSA300_1991): accessory gene regulator protein C [K07706; EC 2.7.13.3]
  agrA (SAUSA300_1992): accessory gene regulator protein A [K07707]
  SAUSA300_1988: delta-hemolysin precursor [K11039]
  SAUSA300_1067: antibacterial protein [K20337]
  SAUSA300_1068: antibacterial protein [K20337]
  rot (SAUSA300_1708): staphylococcal accessory regulator Rot [K20338]
  oppA (SAUSA300_0891): oligopeptide ABC transporter, substrate-binding protein [K15580]
  oppB (SAUSA300_0887): oligopeptide ABC transporter, permease protein [K15581]
  oppC (SAUSA300_0888): oligopeptide ABC transporter, permease protein [K15582]
  oppD (SAUSA300_0889): oligopeptide ABC transporter, ATP-binding protein [K15583]
  oppF (SAUSA300_0890): oligopeptide ABC transporter, ATP-binding protein [K10823]
  SAUSA300_0203: putative lipoprotein [K02035]
  SAUSA300_0231: ABC transporter, substrate-binding protein [K02035]
  oppA (SAUSA300_0892): oligopeptide ABC transporter, oligopeptide-binding protein [K02035]
  SAUSA300_0073: peptide ABC transporter, peptide-binding protein [K02035]
  opp-2B (SAUSA300_1276): oligopeptide permease, channel-forming protein [K02033]
  SAUSA300_0201: peptide ABC transporter, permease protein [K02033]
  oppB (SAUSA300_0895): oligopeptide ABC transporter, permease protein [K02033]
  opp-3B (SAUSA300_0074): oligopeptide permease, channel-forming protein [K02033]
  SAUSA300_1275: peptide ABC transporter, permease protein [K02034]
  SAUSA300_0202: peptide ABC transporter, permease protein [K02034]
  oppC (SAUSA300_0896): oligopeptide ABC transporter, permease protein [K02034]
  opp-3C (SAUSA300_0075): oligopeptide permease, channel-forming protein [K02034]
  SAUSA300_1274: peptide ABC transporter, ATP-binding protein [K02031]
  SAUSA300_0200: peptide ABC transporter, ATP-binding protein [K02031]
  oppF (SAUSA300_0893): oligopeptide ABC transporter, ATP-binding protein [K02031]
  SAUSA300_0076: ABC transporter, ATP-binding protein [K02031]
  opp-2F (SAUSA300_1273): oligopeptide permease, ATP-binding protein [K02032]
  oppD (SAUSA300_0894): oligopeptide ABC transporter, ATP-binding protein [K02032]
  SAUSA300_0077: ABC transporter, ATP-binding protein [K02032]
  lacD (SAUSA300_2152): tagatose 1,6-diphosphate aldolase [K01635; EC 4.1.2.40]
  oxaA (SAUSA300_2046): membrane protein oxaA precursor [K03217]
  splF (SAUSA300_1753): serine protease SplF [K01318; EC 3.4.21.19]
  splE (SAUSA300_1754): serine protease SplE [K01318; EC 3.4.21.19]
  splD (SAUSA300_1755): serine protease SplD [K01318; EC 3.4.21.19]
  splA (SAUSA300_1758): serine protease SplA [K01318; EC 3.4.21.19]
  sspA (SAUSA300_0951): V8 protease [K01318; EC 3.4.21.19]
  comK (SAUSA300_0928): competence transcription factor [K02250]
  secF (SAUSA300_1593): protein-export membrane protein SecF [K12257]
  SAUSA300_0520: preprotein translocase, SecE subunit [K03073]
  secG (SAUSA300_0762): preprotein translocase, SecG subunit [K03075]
  SAUSA300_2184: preprotein translocase, SecY subunit [K03076]
  SAUSA300_2588: preprotein translocase, SecY protein [K03076]
  yajC (SAUSA300_1594): preprotein translocase, YajC subunit [K03210]
  secA (SAUSA300_0737): preprotein translocase, SecA subunit [K03070; EC 7.4.2.8]
  SAUSA300_2584: preprotein translocase, secA protein [K03070; EC 7.4.2.8]
  ftsY (SAUSA300_1128): signal recognition particle-docking protein FtsY [K03110]
  ffh (SAUSA300_1130): signal recognition particle protein [K03106; EC 3.6.5.4]
  SAUSA300_1973: truncated beta-hemolysin [K01114; EC 3.1.4.3]
  epiA (SAUSA300_1767): lantibiotic epidermin biosynthesis protein EpiA [K20482]
  epiB (SAUSA300_1766): lantibiotic epidermin biosynthesis protein EpiB [K20483; EC 3.13.2.4]
  epiC (SAUSA300_1765): lantibiotic epidermin biosynthesis protein EpiC [K20484; EC 3.13.2.4]
  epiP (SAUSA300_1763): lantibiotic epidermin leader peptide processing serine protease EpiP [K20486; EC 3.4.21.-]
  epiF (SAUSA300_1762): lantibiotic epidermin immunity protein F [K20490]
  epiE (SAUSA300_1761): lantibiotic epidermin immunity protein F [K20491]
  epiG (SAUSA300_1760): lantibiotic epidermin immunity protein F [K20494]
